draft (petemeng/metagenomics-best-practices): Cell Envelope Biosynthesis
Organism: an organism or community that the file does not name
44 reactions and 31 genes.
The model file names no subsystems; reactions are grouped by the subsystem or pathway that their identifiers have in BiGG, VMH, KEGG or MetaCyc, so a group may be only a fragment of its pathway.

- 2 D-Alanine + ATP ⇌ ADP + D-Alanyl-D-alanine + H+ + Phosphate in the cytosol. D-alanine-D-alanine ligase (reversible) (EC 6.3.2.4), encoded by SGB_006__k141_17799_5 or SGB_006__k141_363_5 or SGB_006__k141_57043_2.
- D-Alanyl-D-alanine + ATP + UDP-N-acetylmuramoyl-L-alanyl-D-gamma-glutamyl-meso-2,6-diaminopimelate → ADP + H+ + Phosphate + UDP-N-acetylmuramoyl-L-alanyl-D-glutamyl-meso-2,6-diaminopimeloyl-D-alanyl-D-alanine in the cytosol. UDP-N-acetylmuramoyl-L-alanyl-D-glutamyl-meso-2,6-diaminopimeloyl-D-alanyl-D-alanine synthetase (EC 6.3.2.10), encoded by SGB_006__k141_19776_2 or SGB_006__k141_363_11.
- Undecaprenyl phosphate + UDP-N-acetylmuramoyl-L-alanyl-D-glutamyl-meso-2,6-diaminopimeloyl-D-alanyl-D-alanine → Undecaprenyl-diphospho-N-acetylmuramoyl-L-alanyl-D-glutamyl-meso-2,6-diaminopimeloyl-D-alanyl-D-alanine + UMP in the cytosol. Phospho-N-acetylmuramoyl-pentapeptide-transferase (meso-2,6-diaminopimelate) (EC 2.7.8.13), encoded by SGB_006__k141_363_10.
- UDP-N-acetyl-D-glucosamine + Undecaprenyl-diphospho-N-acetylmuramoyl-L-alanyl-D-glutamyl-meso-2,6-diaminopimeloyl-D-alanyl-D-alanine → H+ + Undecaprenyl-diphospho-N-acetylmuramoyl-(N-acetylglucosamine)-L-ala-D-glu-meso-2,6-diaminopimeloyl-D-ala-D-ala + UDP in the cytosol. UDP-N-acetylglucosamine-N-acetylmuramyl-(pentapeptide)pyrophosphoryl-undecaprenol N-acetylglucosamine transferase (EC 2.4.1.227), encoded by SGB_006__k141_363_7.
- ATP [cytosol] + CoA [cytosol] + Decanoate (n-C10:0) [periplasm] + H+ [periplasm] → AMP [cytosol] + Decanoyl-CoA (n-C10:0CoA) [cytosol] + H+ [cytosol] + Diphosphate [cytosol]. Fatty-acid-CoA ligase (decanoate transport via vectoral Co-A coupling), encoded by SGB_006__k141_14574_10 or SGB_006__k141_24895_4 or SGB_006__k141_30010_7 or SGB_006__k141_46508_5.
- Decanoyl-CoA (n-C10:0CoA) + H2O → CoA + Decanoate (n-C10:0) + H+ in the cytosol. Fatty-acid-CoA thioesterase (decanoate) (EC 3.1.2.2), encoded by SGB_006__k141_54736_3.
- ATP [cytosol] + CoA [cytosol] + Dodecanoate (n-C12:0) [periplasm] + H+ [periplasm] → AMP [cytosol] + Dodecanoyl-CoA (n-C12:0CoA) [cytosol] + H+ [cytosol] + Diphosphate [cytosol]. Fatty-acid-CoA ligase (dodecanoate transport via vectoral Co-A coupling), encoded by SGB_006__k141_14574_10 or SGB_006__k141_24895_4 or SGB_006__k141_30010_7 or SGB_006__k141_46508_5.
- Dodecanoyl-CoA (n-C12:0CoA) + H2O → CoA + Dodecanoate (n-C12:0) + H+ in the cytosol. Fatty-acid-CoA thioesterase (dodecanoate) (EC 3.1.2.2), encoded by SGB_006__k141_54736_3.
- Acyl carrier protein + ATP + Dodecanoate (n-C12:0) → AMP + Dodecanoyl-ACP (n-C12:0ACP) + Diphosphate in the cytosol. Acyl-[acyl-carrier-protein] synthetase  (n-C12:0) (EC 6.2.1.), encoded by SGB_006__k141_48981_2 or (SGB_006__k141_24895_4 and SGB_006__k141_48981_2).
- Dodecanoyl-ACP (n-C12:0ACP) + H2O → Acyl carrier protein + Dodecanoate (n-C12:0) + H+ in the cytosol. Fatty-acyl-ACP hydrolase (EC 3.1.2.21), encoded by SGB_006__k141_50872_13.
- Acyl carrier protein + ATP + Tetradecenoate (n-C14:1) → AMP + Diphosphate + Cis-tetradec-7-enoyl-[acyl-carrier protein] (n-C14:1) in the cytosol. Acyl-[acyl-carrier-protein] synthetase  (n-C14:1) (EC 6.2.1.20), encoded by SGB_006__k141_48981_2 or (SGB_006__k141_24895_4 and SGB_006__k141_48981_2).
- H2O + Cis-tetradec-7-enoyl-[acyl-carrier protein] (n-C14:1) → Acyl carrier protein + H+ + Tetradecenoate (n-C14:1) in the cytosol. Fatty-acyl-ACP hydrolase (EC 3.1.2.14), encoded by SGB_006__k141_50872_13.
- Acyl carrier protein + ATP + Hexadecenoate (n-C16:1) → AMP + Cis-hexadec-9-enoyl-[acyl-carrier protein] (n-C16:1) + Diphosphate in the cytosol. Acyl-[acyl-carrier-protein] synthetase  (n-C16:1), encoded by SGB_006__k141_48981_2 or (SGB_006__k141_24895_4 and SGB_006__k141_48981_2).
- H2O + Cis-hexadec-9-enoyl-[acyl-carrier protein] (n-C16:1) → Acyl carrier protein + H+ + Hexadecenoate (n-C16:1) in the cytosol. Fatty-acyl-ACP hydrolase (EC 3.1.2.14), encoded by SGB_006__k141_50872_13.
- Acyl carrier protein + ATP + Octanoate (n-C8:0) → AMP + Octanoyl-ACP (n-C8:0ACP) + Diphosphate in the cytosol. Acyl-[acyl-carrier-protein] synthetase  (n-C8:0) (EC 6.2.1.), encoded by SGB_006__k141_48981_2 or (SGB_006__k141_24895_4 and SGB_006__k141_48981_2).
- H2O + Octanoyl-ACP (n-C8:0ACP) → Acyl carrier protein + H+ + Octanoate (n-C8:0) in the cytosol. Fatty-acyl-ACP hydrolase (EC 3.1.2.21), encoded by SGB_006__k141_50872_13.
- ATP [cytosol] + CoA [cytosol] + H+ [periplasm] + Tetradecanoate (n-C14:0) [periplasm] → AMP [cytosol] + H+ [cytosol] + Diphosphate [cytosol] + Tetradecanoyl-CoA (n-C14:0CoA) [cytosol]. Fatty-acid-CoA ligase (tetradecanoate transport via vectoral Co-A coupling), encoded by SGB_006__k141_14574_10 or SGB_006__k141_24895_4 or SGB_006__k141_30010_7 or SGB_006__k141_46508_5.
- H2O + Tetradecanoyl-CoA (n-C14:0CoA) → CoA + H+ + Tetradecanoate (n-C14:0) in the cytosol. Fatty-acid-CoA thioesterase (tetradecanoate) (EC 3.1.2.2), encoded by SGB_006__k141_48981_5 or SGB_006__k141_54736_3.
- ATP [cytosol] + CoA [cytosol] + H+ [periplasm] + Tetradecenoate (n-C14:1) [periplasm] → AMP [cytosol] + H+ [cytosol] + Diphosphate [cytosol] + Tetradecenoyl-CoA (n-C14:1CoA) [cytosol]. Fatty-acid-CoA ligase (tetradecenoate transport via vectoral Co-A coupling), encoded by SGB_006__k141_14574_10 or SGB_006__k141_24895_4 or SGB_006__k141_30010_7 or SGB_006__k141_46508_5.
- H2O + Tetradecenoyl-CoA (n-C14:1CoA) → CoA + H+ + Tetradecenoate (n-C14:1) in the cytosol. Fatty-acid-CoA thioesterase (tetradecenoate), encoded by SGB_006__k141_54736_3.
- ATP [cytosol] + CoA [cytosol] + H+ [periplasm] + Hexadecanoate (n-C16:0) [periplasm] → AMP [cytosol] + H+ [cytosol] + Palmitoyl-CoA (n-C16:0CoA) [cytosol] + Diphosphate [cytosol]. Fatty-acid-CoA ligase (hexadecanoate transport via vectoral Co-A coupling), encoded by SGB_006__k141_14574_10 or SGB_006__k141_24895_4 or SGB_006__k141_30010_7 or SGB_006__k141_46508_5.
- H2O + Palmitoyl-CoA (n-C16:0CoA) → CoA + H+ + Hexadecanoate (n-C16:0) in the cytosol. Fatty-acid-CoA thioesterase (hexadecanoate) (EC 3.1.2.2, 3.1.2.22), encoded by SGB_006__k141_48981_5 or SGB_006__k141_54736_3.
- ATP [cytosol] + CoA [cytosol] + H+ [periplasm] + Hexadecenoate (n-C16:1) [periplasm] → AMP [cytosol] + H+ [cytosol] + Hexadecenoyl-CoA (n-C16:1CoA) [cytosol] + Diphosphate [cytosol]. Fatty-acid-CoA ligase (hexadecenoate transport via vectoral Co-A coupling), encoded by SGB_006__k141_14574_10 or SGB_006__k141_24895_4 or SGB_006__k141_30010_7 or SGB_006__k141_46508_5.
- H2O + Hexadecenoyl-CoA (n-C16:1CoA) → CoA + H+ + Hexadecenoate (n-C16:1) in the cytosol. Fatty-acid-CoA thioesterase (hexadecenoate), encoded by SGB_006__k141_48981_5 or SGB_006__k141_54736_3.
- ATP [cytosol] + CoA [cytosol] + H+ [periplasm] + Octadecanoate (n-C18:0) [periplasm] → AMP [cytosol] + H+ [cytosol] + Diphosphate [cytosol] + Stearoyl-CoA (n-C18:0CoA) [cytosol]. Fatty-acid-CoA ligase (octadecanoate transport via vectoral Co-A coupling), encoded by SGB_006__k141_14574_10 or SGB_006__k141_24895_4 or SGB_006__k141_30010_7 or SGB_006__k141_46508_5.
- H2O + Stearoyl-CoA (n-C18:0CoA) → CoA + H+ + Octadecanoate (n-C18:0) in the cytosol. Fatty-acid-CoA thioesterase (octadecanoate) (EC 3.1.2.2), encoded by SGB_006__k141_54736_3.
- ATP [cytosol] + CoA [cytosol] + H+ [periplasm] + Octadecenoate (n-C18:1) [periplasm] → AMP [cytosol] + H+ [cytosol] + Octadecenoyl-CoA (n-C18:1CoA) [cytosol] + Diphosphate [cytosol]. Fatty-acid-CoA ligase (octadecenoate transport via vectoral Co-A coupling), encoded by SGB_006__k141_14574_10 or SGB_006__k141_24895_4 or SGB_006__k141_30010_7 or SGB_006__k141_46508_5.
- H2O + Octadecenoyl-CoA (n-C18:1CoA) → CoA + H+ + Octadecenoate (n-C18:1) in the cytosol. Fatty-acid-CoA thioesterase (octadecenoate), encoded by SGB_006__k141_54736_3.
- ATP [cytosol] + CoA [cytosol] + H+ [periplasm] + Hexanoate (n-C6:0) [periplasm] → AMP [cytosol] + H+ [cytosol] + Hexanoyl-CoA (n-C6:0CoA) [cytosol] + Diphosphate [cytosol]. Fatty-acid-CoA ligase (hexanoate transport via vectoral Co-A coupling), encoded by SGB_006__k141_14574_10 or SGB_006__k141_24895_4 or SGB_006__k141_30010_7 or SGB_006__k141_46508_5.
- H2O + Hexanoyl-CoA (n-C6:0CoA) → CoA + H+ + Hexanoate (n-C6:0) in the cytosol. Fatty-acid-CoA thioesterase (hexanoate), encoded by SGB_006__k141_54736_3.
- ATP [cytosol] + CoA [cytosol] + H+ [periplasm] + Octanoate (n-C8:0) [periplasm] → AMP [cytosol] + H+ [cytosol] + Octanoyl-CoA (n-C8:0CoA) [cytosol] + Diphosphate [cytosol]. Fatty-acid-CoA ligase (octanoate transport via vectoral Co-A coupling), encoded by SGB_006__k141_14574_10 or SGB_006__k141_24895_4 or SGB_006__k141_30010_7 or SGB_006__k141_46508_5.
- H2O + Octanoyl-CoA (n-C8:0CoA) → CoA + H+ + Octanoate (n-C8:0) in the cytosol. Fatty-acid-CoA thioesterase (octanoate), encoded by SGB_006__k141_54736_3.
- Acetyl-CoA + D-Glucosamine 1-phosphate → N-Acetyl-D-glucosamine 1-phosphate + CoA + H+ in the cytosol. Glucosamine-1-phosphate N-acetyltransferase (EC 2.3.1.157, 2.3.1.4), encoded by SGB_006__k141_19014_1.
- N-Acetyl-D-glucosamine 1-phosphate + H+ + UTP → Diphosphate + UDP-N-acetyl-D-glucosamine in the cytosol. UDP-N-acetylglucosamine diphosphorylase (EC 2.7.7.23), encoded by SGB_006__k141_19014_1.
- Phosphoenolpyruvate + UDP-N-acetyl-D-glucosamine → Phosphate + UDP-N-acetyl-3-O-(1-carboxyvinyl)-D-glucosamine in the cytosol. UDP-N-acetylglucosamine 1-carboxyvinyltransferase (EC 2.5.1.7), encoded by SGB_006__k141_10893_8.
- H+ + NADPH + UDP-N-acetyl-3-O-(1-carboxyvinyl)-D-glucosamine → NADP+ + UDP-N-acetylmuramate in the cytosol. UDP-N-acetylenolpyruvoylglucosamine reductase (EC 1.3.1.98), encoded by SGB_006__k141_31760_4.
- L-Alanine + ATP + UDP-N-acetylmuramate → ADP + H+ + Phosphate + UDP-N-acetylmuramoyl-L-alanine in the cytosol. UDP-N-acetylmuramoyl-L-alanine synthetase (EC 6.3.2.8), encoded by SGB_006__k141_15326_5 or SGB_006__k141_363_6.
- ATP + D-Glutamate + UDP-N-acetylmuramoyl-L-alanine → ADP + H+ + Phosphate + UDP-N-acetylmuramoyl-L-alanyl-D-glutamate in the cytosol. UDP-N-acetylmuramoyl-L-alanyl-D-glutamate synthetase (EC 6.3.2.9), encoded by SGB_006__k141_363_9.
- Meso-2,6-Diaminoheptanedioate + ATP + UDP-N-acetylmuramoyl-L-alanyl-D-glutamate → ADP + H+ + Phosphate + UDP-N-acetylmuramoyl-L-alanyl-D-gamma-glutamyl-meso-2,6-diaminopimelate in the cytosol. UDP-N-acetylmuramoyl-L-alanyl-D-glutamyl-meso-2,6-diaminopimelate synthetase (EC 6.3.2.13), encoded by SGB_006__k141_3341_2.
- D-Glucose 1-phosphate + H+ + UTP → Diphosphate + UDPglucose in the cytosol. UTP-glucose-1-phosphate uridylyltransferase (irreversible) (EC 2.7.7.64, 2.7.7.9), encoded by SGB_006__k141_19013_1.
- D-Fructose 6-phosphate + L-Glutamine → D-Glucosamine 6-phosphate + L-Glutamate in the cytosol. Glutamine-fructose-6-phosphate transaminase (EC 2.6.1.16), encoded by SGB_006__k141_11416_1 or SGB_006__k141_23748_1 or SGB_006__k141_44394_5.
- D-Glucosamine 1-phosphate ⇌ D-Glucosamine 6-phosphate in the cytosol. Phosphoglucosamine mutase (EC 5.4.2.10), encoded by SGB_006__k141_37410_2 or SGB_006__k141_42715_6 or SGB_006__k141_6113_2.
- H2O + Undecaprenyl diphosphate → H+ + Phosphate + Undecaprenyl phosphate in the cytosol. Undecaprenyl-diphosphatase, encoded by SGB_006__k141_14642_5 or SGB_006__k141_35663_8.
- H2O + Undecaprenyl diphosphate → H+ + Phosphate + Undecaprenyl phosphate in the extracellular space. Undecaprenyl-diphosphatase (periplasm), encoded by SGB_006__k141_14642_5.

Genes: SGB_006__k141_48981_2, SGB_006__k141_24895_4, SGB_006__k141_17799_5, SGB_006__k141_363_5, SGB_006__k141_57043_2, SGB_006__k141_50872_13, SGB_006__k141_54736_3, SGB_006__k141_48981_5, SGB_006__k141_14574_10, SGB_006__k141_30010_7, SGB_006__k141_46508_5, SGB_006__k141_19014_1, SGB_006__k141_19013_1, SGB_006__k141_11416_1, SGB_006__k141_23748_1, SGB_006__k141_44394_5, SGB_006__k141_363_10, SGB_006__k141_37410_2, SGB_006__k141_42715_6, SGB_006__k141_6113_2, SGB_006__k141_3341_2, SGB_006__k141_10893_8, SGB_006__k141_363_7, SGB_006__k141_363_9, SGB_006__k141_15326_5, SGB_006__k141_363_6, SGB_006__k141_31760_4, SGB_006__k141_14642_5, SGB_006__k141_35663_8, SGB_006__k141_19776_2, SGB_006__k141_363_11